Pantothenate and CoA biosynthesis - Pantoea sp. X85
KEGG pathway pane00770
Organism: Pantoea sp. X85 (Prokaryotes > Bacteria > Enterobacteria > Pantoea)
Genes are placed on KEGG's reference pathway by orthology. The organism may not use every step.
Only part of this genome's gene assignments is listed here.
Class: Metabolism > Metabolism of cofactors and vitamins

## Pantothenate biosynthesis, valine/L-aspartate => pantothenate (module M00119, complete in this genome)
Step 1: L-Valine <=> 3-Methyl-2-oxobutanoic acid. Reaction R01214.
Step 2: 3-Methyl-2-oxobutanoic acid => 2-Dehydropantoate. 5,10-Methylenetetrahydrofolate + 3-Methyl-2-oxobutanoic acid + H2O <=> Tetrahydrofolate + 2-Dehydropantoate (R01226, EC 2.1.2.11). Catalysed by 3-methyl-2-oxobutanoate hydroxymethyltransferase: panB (P6287_03780).
Step 3: 2-Dehydropantoate <=> (R)-Pantoate. Reaction R02472.
Step 4: New starting compound: L-Aspartate => beta-Alanine. L-Aspartate <=> beta-Alanine + CO2 (R00489, EC 4.1.1.11). Catalysed by aspartate 1-decarboxylase: panD (P6287_03770).
Step 5: (R)-Pantoate + beta-Alanine => Pantothenate. ATP + (R)-Pantoate + beta-Alanine <=> AMP + Diphosphate + Pantothenate (R02473, EC 6.3.2.1). Catalysed by pantoate--beta-alanine ligase: panC (P6287_03775).

## Coenzyme A biosynthesis, pantothenate => CoA (module M00120, complete in this genome)
Step 1: Pantothenate => D-4'-Phosphopantothenate. ATP + Pantothenate <=> ADP + D-4'-Phosphopantothenate (R03018, EC 2.7.1.33). Catalysed by type I pantothenate kinase: coaA (P6287_01095).
Step 2: D-4'-Phosphopantothenate => (R)-4'-Phosphopantothenoyl-L-cysteine. Reaction R04230 or R04231.
Step 3: (R)-4'-Phosphopantothenoyl-L-cysteine => Pantetheine 4'-phosphate. Reaction R03269.
Step 4: Pantetheine 4'-phosphate <=> Dephospho-CoA. ATP + Pantetheine 4'-phosphate <=> Diphosphate + Dephospho-CoA (R03035, EC 2.7.7.3). Catalysed by pantetheine-phosphate adenylyltransferase: coaD (P6287_19035).
Step 5: Dephospho-CoA => CoA. ATP + Dephospho-CoA <=> ADP + CoA (R00130, EC 2.7.1.24). Catalysed by dephospho-CoA kinase: coaE (P6287_03610).

## Further reactions
* Pantetheine 4'-phosphate <=> Dephospho-CoA. Dephospho-CoA + H2O <=> Pantetheine 4'-phosphate + AMP (R03036, EC 3.6.1.9). Catalysed by nucleoside triphosphate diphosphatase: mazG (P6287_15265).
* CoA + Apo-[acyl-carrier protein] => Acyl-carrier protein + Adenosine 3',5'-bisphosphate. CoA + Apo-[acyl-carrier protein] <=> Adenosine 3',5'-bisphosphate + Acyl-carrier protein (R01625, EC 2.7.8.7). Catalysed by holo-[acyl-carrier protein] synthase: acpS (P6287_14555).
* Pyruvate => (S)-2-Acetolactate. (S)-2-Acetolactate + CO2 <=> 2 Pyruvate (R00226, EC 2.2.1.6). Catalysed by acetolactate synthase I/II/III large subunit: ilvI (P6287_03485), ilvG (P6287_18605), alsS (P6287_22765); acetolactate synthase I/III small subunit: ilvN (P6287_03490); acetolactate synthase II small subunit: ilvM (P6287_18600).
* (S)-2-Acetolactate => (R)-2,3-Dihydroxy-3-methylbutanoate. (R)-2,3-Dihydroxy-3-methylbutanoate + NADP+ <=> (S)-2-Acetolactate + NADPH + H+ (R04439, EC 1.1.1.86). Catalysed by ketol-acid reductoisomerase: ilvC (P6287_18575).
* (R)-2,3-Dihydroxy-3-methylbutanoate => 3-Methyl-2-oxobutanoic acid. (R)-2,3-Dihydroxy-3-methylbutanoate <=> 3-Methyl-2-oxobutanoic acid + H2O (R04441, EC 4.2.1.9). Catalysed by dihydroxy-acid dehydratase: ilvD (P6287_18590).
* Pantetheine => Pantetheine 4'-phosphate. ATP + Pantetheine <=> ADP + Pantetheine 4'-phosphate (R02971, EC 2.7.1.33). Catalysed by type I pantothenate kinase: coaA.
* N-((R)-Pantothenoyl)-L-cysteine => (R)-4'-Phosphopantothenoyl-L-cysteine. ATP + N-((R)-Pantothenoyl)-L-cysteine <=> ADP + (R)-4'-Phosphopantothenoyl-L-cysteine (R04391, EC 2.7.1.33). Catalysed by type I pantothenate kinase: coaA.

## Modules complete in this genome
* Valine/isoleucine biosynthesis, pyruvate => valine / 2-oxobutanoate => isoleucine (M00019)
* Pantothenate biosynthesis, valine/L-aspartate => pantothenate (M00119)
* Coenzyme A biosynthesis, pantothenate => CoA (M00120)
